Purine and Pyrimidine Biosynthesis in Pseudoxanthomonas mexicana CCH9 G4
Subsystem of EMBL GEMs Pseudoxanthomonas mexicana CCH9 G4, a genome-scale metabolic model of Pseudoxanthomonas mexicana CCH9 G4. It holds 23 reactions and 21 genes.
The model file names no subsystems; reactions are grouped by the subsystem or pathway that their identifiers have in BiGG, VMH, KEGG or MetaCyc, so a group may be only a fragment of its pathway.

- L-Aspartate + GTP + IMP => N6-(1,2-Dicarboxyethyl)-AMP + GDP + 2 H+ + Phosphate in the cytosol. Adenylosuccinate synthase (EC 6.3.4.4), encoded by WP_062355605.1.
- N6-(1,2-Dicarboxyethyl)-AMP <=> AMP + Fumarate in the cytosol. Adenylsuccinate lyase (EC 4.3.2.2), encoded by WP_062355372.1.
- (S)-2-[5-Amino-1-(5-phospho-D-ribosyl)imidazole-4-carboxamido]succinate <=> 5-Amino-1-(5-Phospho-D-ribosyl)imidazole-4-carboxamide + Fumarate in the cytosol. Adenylosuccinate lyase (EC 4.3.2.2), encoded by WP_062355372.1.
- 10-Formyltetrahydrofolate + 5-Amino-1-(5-Phospho-D-ribosyl)imidazole-4-carboxamide <=> 5-Formamido-1-(5-phospho-D-ribosyl)imidazole-4-carboxamide + 5,6,7,8-Tetrahydrofolate in the cytosol. Phosphoribosylaminoimidazolecarboxamide formyltransferase (EC 2.1.2.3), encoded by WP_062352907.1.
- H2O + IMP <=> 5-Formamido-1-(5-phospho-D-ribosyl)imidazole-4-carboxamide in the cytosol. IMP cyclohydrolase (EC 3.5.4.10), encoded by WP_062352907.1.
- 10-Formyltetrahydrofolate + N1-(5-Phospho-D-ribosyl)glycinamide <=> N2-Formyl-N1-(5-phospho-D-ribosyl)glycinamide + H+ + 5,6,7,8-Tetrahydrofolate in the cytosol. Phosphoribosylglycinamide formyltransferase (EC 2.1.2.2), encoded by WP_062352136.1.
- ATP + N2-Formyl-N1-(5-phospho-D-ribosyl)glycinamide + L-Glutamine + H2O => ADP + 2-(Formamido)-N1-(5-phospho-D-ribosyl)acetamidine + L-Glutamate + H+ + Phosphate in the cytosol. Phosphoribosylformylglycinamidine synthase (EC 6.3.5.3), encoded by WP_062358352.1.
- ATP + 2-(Formamido)-N1-(5-phospho-D-ribosyl)acetamidine => ADP + 5-amino-1-(5-phospho-D-ribosyl)imidazole + 2 H+ + Phosphate in the cytosol. Phosphoribosylaminoimidazole synthase (EC 6.3.3.1), encoded by WP_083537702.1.
- L-Aspartate + Carbamoyl phosphate => N-Carbamoyl-L-aspartate + H+ + Phosphate in the cytosol. Aspartate carbamoyltransferase (EC 2.1.3.2), encoded by WP_062352201.1.
- (S)-Dihydroorotate + H2O <=> N-Carbamoyl-L-aspartate + H+ in the cytosol. Dihydroorotase (EC 3.5.2.3), encoded by WP_062354346.1 or WP_062355946.1.
- ATP + L-Glutamine + H2O + UTP => ADP + CTP + L-Glutamate + 2 H+ + Phosphate in the cytosol. CTP synthase (glutamine) (EC 6.3.4.2), encoded by WP_062355688.1.
- (S)-Dihydroorotate + Ubiquinone-8 => Orotate + Ubiquinol-8 in the cytosol. Dihydoorotic acid dehydrogenase (quinone8), encoded by WP_062355146.1.
- Orotidine 5'-phosphate + Diphosphate <=> Orotate + 5-Phospho-alpha-D-ribose 1-diphosphate in the cytosol. Orotate phosphoribosyltransferase (EC 2.4.2.10), encoded by WP_062358542.1.
- L-Glutamine + H2O + 5-Phospho-alpha-D-ribose 1-diphosphate => L-Glutamate + Diphosphate + 5-Phospho-beta-D-ribosylamine in the cytosol. Glutamine phosphoribosyldiphosphate amidotransferase (EC 2.4.2.14), encoded by WP_062354768.1.
- ATP + Glycine + 5-Phospho-beta-D-ribosylamine <=> ADP + N1-(5-Phospho-D-ribosyl)glycinamide + H+ + Phosphate in the cytosol. Phosphoribosylglycinamide synthase (EC 6.3.4.13), encoded by WP_062352900.1.
- ATP + Formate + N1-(5-Phospho-D-ribosyl)glycinamide => ADP + N2-Formyl-N1-(5-phospho-D-ribosyl)glycinamide + H+ + Phosphate in the cytosol. GAR transformylase-T (EC 2.1.2.-), encoded by WP_062356812.1.
- (S)-Dihydroorotate + Menaquinone 8 => Menaquinol 8 + Orotate in the cytosol. Dihydroorotic acid (menaquinone-8), encoded by WP_062355146.1.
- (S)-Dihydroorotate + O2 => Hydrogen peroxide + Orotate in the cytosol. Dihydoorotic acid dehydrogenase  irreversible (EC 1.3.99.11), encoded by WP_062355146.1.
- H2O + IMP + NAD+ => H+ + NADH + Xanthosine 5'-phosphate in the cytosol. IMP dehydrogenase (EC 1.1.1.205), encoded by WP_062356501.1 or WP_062358563.1.
- ATP + Ammonium + Xanthosine 5'-phosphate => AMP + GMP + 2 H+ + Diphosphate in the cytosol. GMP synthase (EC 6.3.5.2), encoded by WP_062353701.1.
- ATP + L-Glutamine + H2O + Xanthosine 5'-phosphate => AMP + L-Glutamate + GMP + 2 H+ + Diphosphate in the cytosol. GMP synthase (EC 6.3.5.2), encoded by WP_062353701.1 or WP_062356354.1.
- H+ + Orotidine 5'-phosphate => CO2 + UMP in the cytosol. Orotidine-5'-phosphate decarboxylase (EC 4.1.1.23), encoded by WP_062353806.1.
- 5-amino-1-(5-phospho-D-ribosyl)imidazole-4-carboxylate + L-Aspartate + ATP => (S)-2-[5-Amino-1-(5-phospho-D-ribosyl)imidazole-4-carboxamido]succinate + ADP + H+ + Phosphate in the cytosol. Phosphoribosylaminoimidazolesuccinocarboxamide synthase (EC 6.3.2.6), encoded by WP_062358015.1.

Genes: WP_062355372.1, WP_062355605.1, WP_062352907.1, WP_062352201.1, WP_062355688.1, WP_062355146.1, WP_062354346.1, WP_062355946.1, WP_062352136.1, WP_062356812.1, WP_062354768.1, WP_062353701.1, WP_062356354.1, WP_062356501.1, WP_062358563.1, WP_062353806.1, WP_062358542.1, WP_062352900.1, WP_083537702.1, WP_062358015.1, WP_062358352.1